A KEGG organism pathway
Organism: Paracoccus stylophorae (Prokaryotes > Bacteria > Alphaproteobacteria > Paracoccus)
Derived from the reference map by orthology, which does not show that the pathway is active here.

## Reaction sequence 1
(1) Acetyl-CoA <=> Acetoacetyl-CoA. 2 Acetyl-CoA <=> CoA + Acetoacetyl-CoA (R00238, EC 2.3.1.9). Catalysed by acetyl-CoA C-acetyltransferase: JHW45_00690, JHW45_02180, JHW45_03270, JHW45_06715, JHW45_07820, JHW45_12935, JHW45_16760, JHW45_17560.
(2) Acetoacetyl-CoA <=> (R)-3-Hydroxybutanoyl-CoA. (R)-3-Hydroxybutanoyl-CoA + NADP+ <=> Acetoacetyl-CoA + NADPH + H+ (R01977, EC 1.1.1.36). Catalysed by acetoacetyl-CoA reductase: phbB (JHW45_03265), phbB (JHW45_06710).
(3) (R)-3-Hydroxybutanoyl-CoA <=> Crotonoyl-CoA. (R)-3-Hydroxybutanoyl-CoA <=> Crotonoyl-CoA + H2O (R03027, EC 4.2.1.55). Catalysed by 3-hydroxybutyryl-CoA dehydratase: JHW45_08820.
(4) Crotonoyl-CoA => (2S)-Ethylmalonyl-CoA. (2S)-Ethylmalonyl-CoA + NADP+ <=> Crotonoyl-CoA + CO2 + NADPH + H+ (R09291, EC 1.3.1.85). Catalysed by crotonyl-CoA carboxylase/reductase: ccrA (JHW45_04615).
(5) (2S)-Ethylmalonyl-CoA <=> (2R)-Ethylmalonyl-CoA (R09979, EC 5.1.99.1). Catalysed by methylmalonyl-CoA/ethylmalonyl-CoA epimerase: mce (JHW45_04895).
(6) (2R)-Ethylmalonyl-CoA <=> (2S)-Methylsuccinyl-CoA (R09292, EC 5.4.99.63). Catalysed by ethylmalonyl-CoA mutase: JHW45_04620.
(7) (2S)-Methylsuccinyl-CoA => 2-Methylfumaryl-CoA. (2S)-Methylsuccinyl-CoA + Electron-transferring flavoprotein <=> 2-Methylfumaryl-CoA + Reduced electron-transferring flavoprotein (R09293, EC 1.3.8.12). Catalysed by (2S)-methylsuccinyl-CoA dehydrogenase: JHW45_03185.
(8) 2-Methylfumaryl-CoA <=> L-erythro-3-Methylmalyl-CoA. L-erythro-3-Methylmalyl-CoA <=> 2-Methylfumaryl-CoA + H2O (R05076, EC 4.2.1.148). Catalysed by 2-methylfumaryl-CoA hydratase: JHW45_07360.
(9) L-erythro-3-Methylmalyl-CoA <=> Propanoyl-CoA + Glyoxylate. Propanoyl-CoA + Glyoxylate <=> L-erythro-3-Methylmalyl-CoA (R00934, EC 4.1.3.24). Catalysed by malyl-CoA/(S)-citramalyl-CoA lyase: JHW45_12805.
(10) Glyoxylate <=> L-Malyl-CoA. L-Malyl-CoA <=> Acetyl-CoA + Glyoxylate (R00473, EC 4.1.3.24). Catalysed by malyl-CoA/(S)-citramalyl-CoA lyase: JHW45_12805.
(11) L-Malyl-CoA => (S)-Malate. L-Malyl-CoA + H2O <=> (S)-Malate + CoA (R10612, EC 3.1.2.30). Catalysed by (3S)-malyl-CoA thioesterase: JHW45_07345.
(12) From the product of step 9: Propanoyl-CoA => (S)-Methylmalonyl-CoA. ATP + Propanoyl-CoA + HCO3- <=> ADP + Orthophosphate + (S)-Methylmalonyl-CoA (R01859, EC 6.4.1.3). Catalysed by propionyl-CoA carboxylase alpha subunit: JHW45_08925; propionyl-CoA carboxylase beta subunit: JHW45_08900; acetyl-CoA/propionyl-CoA/long-chain acyl-CoA carboxylase, biotin carboxylase, biotin carboxyl carrier protein: JHW45_06605.
(13) (S)-Methylmalonyl-CoA => (R)-Methylmalonyl-CoA. (R)-Methylmalonyl-CoA <=> (S)-Methylmalonyl-CoA (R02765, EC 5.1.99.1). Catalysed by methylmalonyl-CoA/ethylmalonyl-CoA epimerase: mce.
(14) (R)-Methylmalonyl-CoA <=> Succinyl-CoA (R00833, EC 5.4.99.2). Catalysed by methylmalonyl-CoA mutase: scpA (JHW45_08945).

## Reaction sequence 2
(1) beta-D-Glucose 6-phosphate => D-Glucono-1,5-lactone 6-phosphate. beta-D-Glucose 6-phosphate + NADP+ <=> D-Glucono-1,5-lactone 6-phosphate + NADPH + H+ (R02736, EC 1.1.1.363, 1.1.1.49). Catalysed by glucose-6-phosphate 1-dehydrogenase: zwf (JHW45_10610). Alternatively: beta-D-Glucose 6-phosphate + NAD+ <=> D-Glucono-1,5-lactone 6-phosphate + NADH + H+ (R10907, EC 1.1.1.363). Catalysed by glucose-6-phosphate 1-dehydrogenase: zwf.
(2) D-Glucono-1,5-lactone 6-phosphate => 6-Phospho-D-gluconate. D-Glucono-1,5-lactone 6-phosphate + H2O <=> 6-Phospho-D-gluconate (R02035, EC 3.1.1.31). Catalysed by 6-phosphogluconolactonase: pgl (JHW45_10605).
(3) 6-Phospho-D-gluconate => D-Ribulose 5-phosphate. 6-Phospho-D-gluconate + NADP+ <=> D-Ribulose 5-phosphate + CO2 + NADPH + H+ (R01528, EC 1.1.1.44). Catalysed by 6-phosphogluconate dehydrogenase: gndA (JHW45_09500). Alternatively: 6-Phospho-D-gluconate + NAD+ <=> D-Ribulose 5-phosphate + CO2 + NADH + H+ (R10221, EC 1.1.1.343). Catalysed by 6-phosphogluconate dehydrogenase: gndA.
(4) D-Ribulose 5-phosphate <=> D-Xylulose 5-phosphate (R01529, EC 5.1.3.1). Catalysed by ribulose-phosphate 3-epimerase: JHW45_02845.
(5) From the product of step 3: D-Ribulose 5-phosphate <=> D-Ribose 5-phosphate. D-Ribose 5-phosphate <=> D-Ribulose 5-phosphate (R01056, EC 5.3.1.6). Catalysed by ribose 5-phosphate isomerase A: rpiA (JHW45_08410); ribose 5-phosphate isomerase B: rpiB (JHW45_08205).
(6) D-Ribose 5-phosphate + D-Xylulose 5-phosphate <=> Sedoheptulose 7-phosphate + D-Glyceraldehyde 3-phosphate. Sedoheptulose 7-phosphate + D-Glyceraldehyde 3-phosphate <=> D-Ribose 5-phosphate + D-Xylulose 5-phosphate (R01641, EC 2.2.1.1). Catalysed by transketolase: tkt (JHW45_06025).
(7) Sedoheptulose 7-phosphate + D-Glyceraldehyde 3-phosphate <=> D-Erythrose 4-phosphate + D-Fructose 6-phosphate (R08575, EC 2.2.1.2). Catalysed by transaldolase: fsa (JHW45_02950).
(8) D-Erythrose 4-phosphate + D-Xylulose 5-phosphate <=> D-Fructose 6-phosphate + D-Glyceraldehyde 3-phosphate. D-Fructose 6-phosphate + D-Glyceraldehyde 3-phosphate <=> D-Erythrose 4-phosphate + D-Xylulose 5-phosphate (R01067, EC 2.2.1.1). Catalysed by transketolase: tkt.
(9) D-Fructose 6-phosphate <=> alpha-D-Glucose 6-phosphate. alpha-D-Glucose 6-phosphate <=> D-Fructose 6-phosphate (R13199, EC 5.3.1.9). Catalysed by glucose-6-phosphate isomerase: pgi (JHW45_10600).
(10) alpha-D-Glucose 6-phosphate <=> beta-D-Glucose 6-phosphate (R02739, EC 5.3.1.9). Catalysed by glucose-6-phosphate isomerase: pgi.

## Reaction sequence 3
(1) alpha-D-Glucose => alpha-D-Glucose 6-phosphate. ATP + alpha-D-Glucose <=> ADP + alpha-D-Glucose 6-phosphate (R01786, EC 2.7.1.2). Catalysed by glucokinase: JHW45_17360.
(2) alpha-D-Glucose 6-phosphate <=> D-Fructose 6-phosphate. Reaction R13199 (pgi), as in step 9 of reaction sequence 2.
(3) D-Fructose 6-phosphate => D-Fructose 1,6-bisphosphate. ATP + D-Fructose 6-phosphate <=> ADP + D-Fructose 1,6-bisphosphate (R00756, EC 2.7.1.11). Catalysed by 6-phosphofructokinase 2: JHW45_14555.
(4) D-Fructose 1,6-bisphosphate <=> Glycerone phosphate + D-Glyceraldehyde 3-phosphate (R01068, EC 4.1.2.13). Catalysed by fructose-bisphosphate aldolase, class I: JHW45_07280.
(5) Glycerone phosphate <=> D-Glyceraldehyde 3-phosphate. D-Glyceraldehyde 3-phosphate <=> Glycerone phosphate (R01015, EC 5.3.1.1). Catalysed by triosephosphate isomerase (TIM): JHW45_08455.
(6) D-Glyceraldehyde 3-phosphate <=> 3-Phospho-D-glyceroyl phosphate. D-Glyceraldehyde 3-phosphate + Orthophosphate + NAD+ <=> 3-Phospho-D-glyceroyl phosphate + NADH + H+ (R01061, EC 1.2.1.12). Catalysed by glyceraldehyde 3-phosphate dehydrogenase (phosphorylating): gap (JHW45_07835).
(7) 3-Phospho-D-glyceroyl phosphate <=> 3-Phospho-D-glycerate. ATP + 3-Phospho-D-glycerate <=> ADP + 3-Phospho-D-glyceroyl phosphate (R01512, EC 2.7.2.3). Catalysed by phosphoglycerate kinase: JHW45_07275.
(8) 3-Phospho-D-glycerate <=> 2-Phospho-D-glycerate. 2-Phospho-D-glycerate <=> 3-Phospho-D-glycerate (R01518, EC 5.4.2.12). Catalysed by 2,3-bisphosphoglycerate-independent phosphoglycerate mutase: JHW45_02115.
(9) 2-Phospho-D-glycerate <=> Phosphoenolpyruvate. 2-Phospho-D-glycerate <=> Phosphoenolpyruvate + H2O (R00658, EC 4.2.1.11). Catalysed by enolase 1/2/3: eno (JHW45_07635).
(10) Phosphoenolpyruvate => Pyruvate. ATP + Pyruvate <=> ADP + Phosphoenolpyruvate (R00200, EC 2.7.1.40). Catalysed by pyruvate kinase: pyk (JHW45_12790).

## Reaction sequence 4
(1) Acetyl-CoA + Oxaloacetate <=> Citrate. Citrate + CoA <=> Acetyl-CoA + H2O + Oxaloacetate (R00351, EC 2.3.3.1). Catalysed by citrate synthase: gltA (JHW45_13810).
(2) Citrate => Isocitrate. Citrate <=> cis-Aconitate + H2O (R01325, EC 4.2.1.3). Catalysed by aconitate hydratase: acnA (JHW45_05125). Then: Isocitrate <=> cis-Aconitate + H2O (R01900, EC 4.2.1.3). Catalysed by aconitate hydratase: acnA. Alternatively: Citrate <=> Isocitrate (R01324, EC 4.2.1.3). Catalysed by aconitate hydratase: acnA.
(3) Isocitrate => 2-Oxoglutarate. Isocitrate + NADP+ <=> Oxalosuccinate + NADPH + H+ (R01899, EC 1.1.1.42). Catalysed by isocitrate dehydrogenase: JHW45_13410. Then: Oxalosuccinate <=> 2-Oxoglutarate + CO2 (R00268, EC 1.1.1.42). Catalysed by isocitrate dehydrogenase: JHW45_13410. Alternatively: Isocitrate + NADP+ <=> 2-Oxoglutarate + CO2 + NADPH + H+ (R00267, EC 1.1.1.42). Catalysed by isocitrate dehydrogenase: JHW45_13410.
(4) 2-Oxoglutarate + Enzyme N6-(lipoyl)lysine => [Dihydrolipoyllysine-residue succinyltransferase] S-succinyldihydrolipoyllysine. 2-Oxoglutarate + Thiamin diphosphate <=> 3-Carboxy-1-hydroxypropyl-ThPP + CO2 (R00621, EC 1.2.4.2). Catalysed by 2-oxoglutarate dehydrogenase E1 component: JHW45_07315. Then: 3-Carboxy-1-hydroxypropyl-ThPP + Enzyme N6-(lipoyl)lysine <=> [Dihydrolipoyllysine-residue succinyltransferase] S-succinyldihydrolipoyllysine + Thiamin diphosphate (R03316, EC 1.2.4.2). Catalysed by 2-oxoglutarate dehydrogenase E1 component: JHW45_07315. Alternatively: 2-Oxoglutarate + Enzyme N6-(lipoyl)lysine <=> [Dihydrolipoyllysine-residue succinyltransferase] S-succinyldihydrolipoyllysine + CO2 (R01700, EC 1.2.4.2). Catalysed by 2-oxoglutarate dehydrogenase E1 component: JHW45_07315.
(5) [Dihydrolipoyllysine-residue succinyltransferase] S-succinyldihydrolipoyllysine => Succinyl-CoA + Enzyme N6-(dihydrolipoyl)lysine. Succinyl-CoA + Enzyme N6-(dihydrolipoyl)lysine <=> CoA + [Dihydrolipoyllysine-residue succinyltransferase] S-succinyldihydrolipoyllysine (R02570, EC 2.3.1.61). Catalysed by 2-oxoglutarate dehydrogenase E2 component (dihydrolipoamide succinyltransferase): odhB (JHW45_07310).
(6) Enzyme N6-(dihydrolipoyl)lysine => Enzyme N6-(lipoyl)lysine. Enzyme N6-(dihydrolipoyl)lysine + NAD+ <=> Enzyme N6-(lipoyl)lysine + NADH + H+ (R07618, EC 1.8.1.4). Catalysed by dihydrolipoyl dehydrogenase: JHW45_05455, lpdA (JHW45_06695), lpdA (JHW45_07295), lpdA (JHW45_09590).
(7) Succinyl-CoA <=> Succinate. ATP + Succinate + CoA <=> ADP + Orthophosphate + Succinyl-CoA (R00405, EC 6.2.1.5). Catalysed by succinyl-CoA synthetase alpha subunit: sucD (JHW45_07325); succinyl-CoA synthetase beta subunit: sucC (JHW45_07335).
(8) Succinate <=> Fumarate. Quinone + Succinate <=> Hydroquinone + Fumarate (R02164, EC 1.3.5.1). Catalysed by succinate dehydrogenase flavoprotein subunit: JHW45_07375; succinate dehydrogenase iron-sulfur subunit: JHW45_07395; succinate dehydrogenase cytochrome b subunit: sdhC (JHW45_07365); succinate dehydrogenase membrane anchor subunit: JHW45_07370.
(9) Fumarate <=> (S)-Malate. (S)-Malate <=> Fumarate + H2O (R01082, EC 4.2.1.2). Catalysed by fumarate hydratase, class II: fumC (JHW45_09540).
(10) (S)-Malate <=> Oxaloacetate. (S)-Malate + NAD+ <=> Oxaloacetate + NADH + H+ (R00342, EC 1.1.1.37). Catalysed by malate dehydrogenase: mdh (JHW45_07340).

## Reaction sequence 5
(1) beta-D-Glucose 6-phosphate => D-Glucono-1,5-lactone 6-phosphate. Reaction R02736 (zwf), as in step 1 of reaction sequence 2.
(2) D-Glucono-1,5-lactone 6-phosphate => 6-Phospho-D-gluconate. Reaction R02035 (pgl), as in step 2 of reaction sequence 2.
(3) 6-Phospho-D-gluconate => 2-Dehydro-3-deoxy-6-phospho-D-gluconate. 6-Phospho-D-gluconate <=> 2-Dehydro-3-deoxy-6-phospho-D-gluconate + H2O (R02036, EC 4.2.1.12). Catalysed by phosphogluconate dehydratase: JHW45_10625.
(4) 2-Dehydro-3-deoxy-6-phospho-D-gluconate <=> D-Glyceraldehyde 3-phosphate + Pyruvate (R05605, EC 4.1.2.14). Catalysed by 2-dehydro-3-deoxyphosphogluconate aldolase / (4S)-4-hydroxy-2-oxoglutarate aldolase: eda (JHW45_10365).

## Reaction sequence 6
(1) Glycine + Lipoylprotein <=> [Protein]-S8-aminomethyldihydrolipoyllysine + CO2 (R03425, EC 1.4.4.2). Catalysed by glycine cleavage system P protein (glycine dehydrogenase): gcvP (JHW45_02810).
(2) [Protein]-S8-aminomethyldihydrolipoyllysine + Tetrahydrofolate <=> Dihydrolipoylprotein + 5,10-Methylenetetrahydrofolate + Ammonia (R04125, EC 2.1.2.10). Catalysed by glycine cleavage system T protein (aminomethyltransferase): gcvT (JHW45_02825).
(3) Dihydrolipoylprotein => Lipoylprotein. Dihydrolipoylprotein + NAD+ <=> Lipoylprotein + NADH + H+ (R03815, EC 1.8.1.4). Catalysed by dihydrolipoyl dehydrogenase: JHW45_05455, lpdA.
(4) From the substrate of step 2: Glycine + Tetrahydrofolate => Ammonia + 5,10-Methylenetetrahydrofolate. Glycine + Tetrahydrofolate + NAD+ <=> 5,10-Methylenetetrahydrofolate + Ammonia + CO2 + NADH + H+ (R01221, EC 1.4.1.27). Catalysed by glycine cleavage system P protein (glycine dehydrogenase): gcvP; dihydrolipoyl dehydrogenase: JHW45_05455, lpdA; glycine cleavage system T protein (aminomethyltransferase): gcvT; glycine cleavage system H protein: gcvH (JHW45_02820).

## Reaction sequence 7
(1) 3-Phospho-D-glycerate => 3-Phosphonooxypyruvate. 3-Phospho-D-glycerate + NAD+ <=> 3-Phosphonooxypyruvate + NADH + H+ (R01513, EC 1.1.1.95). Catalysed by D-3-phosphoglycerate dehydrogenase / 2-oxoglutarate reductase: JHW45_02210.
(2) 3-Phosphonooxypyruvate => O-Phospho-L-serine. O-Phospho-L-serine + 2-Oxoglutarate <=> 3-Phosphonooxypyruvate + L-Glutamate (R04173, EC 2.6.1.52). Catalysed by phosphoserine aminotransferase: JHW45_02215.
(3) O-Phospho-L-serine => L-Serine. O-Phospho-L-serine + H2O <=> L-Serine + Orthophosphate (R00582, EC 3.1.3.3). Catalysed by phosphoserine phosphatase: serB (JHW45_02435).

## Reaction sequence 8
(1) L-Serine => O-Acetyl-L-serine. L-Serine + Acetyl-CoA <=> O-Acetyl-L-serine + CoA (R00586, EC 2.3.1.30). Catalysed by serine O-acetyltransferase: cysE (JHW45_09695), JHW45_10305.
(2) O-Acetyl-L-serine + Hydrogen sulfide => L-Cysteine. O-Acetyl-L-serine + Hydrogen sulfide <=> L-Cysteine + Acetate (R00897, EC 2.5.1.47). Catalysed by cysteine synthase: JHW45_02260, JHW45_10835.

## Reaction sequence 9
(1) (S)-Malate <=> Pyruvate + CO2. (S)-Malate + NADP+ <=> Pyruvate + CO2 + NADPH + H+ (R00216, EC 1.1.1.40). Catalysed by malate dehydrogenase (oxaloacetate-decarboxylating)(NADP+): JHW45_02150, JHW45_06070.
(2) Pyruvate => Phosphoenolpyruvate. ATP + Pyruvate + Orthophosphate <=> AMP + Phosphoenolpyruvate + Diphosphate (R00206, EC 2.7.9.1). Catalysed by pyruvate, orthophosphate dikinase: JHW45_07260.

## Reaction sequence 10 (genes listed for only part of it)
(1) Acetyl-CoA => Malonyl-CoA. ATP + Acetyl-CoA + HCO3- <=> ADP + Orthophosphate + Malonyl-CoA (R00742, EC 6.4.1.2). Catalysed by acetyl-CoA carboxylase, biotin carboxylase subunit: accC (JHW45_09975); acetyl-CoA carboxylase carboxyl transferase subunit alpha: JHW45_03340; acetyl-CoA carboxylase carboxyl transferase subunit beta: JHW45_16365; acetyl-CoA carboxylase biotin carboxyl carrier protein: accB (JHW45_09970); acetyl-CoA/propionyl-CoA/long-chain acyl-CoA carboxylase, biotin carboxylase, biotin carboxyl carrier protein: JHW45_06605.
(2) Malonyl-CoA => 3-Oxopropanoate. Reaction R00740. No gene is listed for this step.
(3) 3-Oxopropanoate => 3-Hydroxypropanoate. Reaction R09289. No gene is listed for this step.
(4) 3-Hydroxypropanoate => 3-Hydroxypropionyl-CoA. Reaction R09286. No gene is listed for this step.
(5) 3-Hydroxypropionyl-CoA => Propenoyl-CoA. 3-Hydroxypropionyl-CoA <=> Propenoyl-CoA + H2O (R03045, EC 4.2.1.17). Catalysed by 3-hydroxyacyl-CoA dehydrogenase / enoyl-CoA hydratase / 3-hydroxybutyryl-CoA epimerase: JHW45_12940, JHW45_16755.
(6) Propenoyl-CoA => Propanoyl-CoA. Reaction R00919. No gene is listed for this step.
(7) Propanoyl-CoA => (S)-Methylmalonyl-CoA. Reaction R01859 (JHW45_08925, JHW45_08900, JHW45_06605), as in step 12 of reaction sequence 1.
(8) (S)-Methylmalonyl-CoA => (R)-Methylmalonyl-CoA. Reaction R02765 (mce), as in step 13 of reaction sequence 1.
(9) (R)-Methylmalonyl-CoA => Succinyl-CoA. Reaction R00833 (scpA), as in step 14 of reaction sequence 1.
(10) Succinyl-CoA <=> Succinate. Reaction R00406. No gene is listed for this step.
(11) Succinate <=> Fumarate. Reaction R02164 (JHW45_07375, JHW45_07395, sdhC, JHW45_07370), as in step 8 of reaction sequence 4.
(12) Fumarate <=> (S)-Malate. Reaction R01082 (fumC), as in step 9 of reaction sequence 4.
(13) (S)-Malate <=> L-Malyl-CoA. Reaction R00406. No gene is listed for this step.
(14) L-Malyl-CoA <=> Acetyl-CoA + Glyoxylate. Reaction R00473 (JHW45_12805), as in step 10 of reaction sequence 1.
(15) From the product of step 6: Propanoyl-CoA <=> L-erythro-3-Methylmalyl-CoA. Reaction R00934 (JHW45_12805), as in step 9 of reaction sequence 1.
(16) L-erythro-3-Methylmalyl-CoA <=> 2-Methylfumaryl-CoA. Reaction R05076 (JHW45_07360), as in step 8 of reaction sequence 1.
(17) 2-Methylfumaryl-CoA => 3-Methylfumaryl-CoA. Reaction R09283. No gene is listed for this step.
(18) 3-Methylfumaryl-CoA => (3S)-Citramalyl-CoA. 3-Methylfumaryl-CoA + H2O <=> (3S)-Citramalyl-CoA (R09282, EC 4.2.1.153). Catalysed by 3-methylfumaryl-CoA hydratase: JHW45_17435.
(19) (3S)-Citramalyl-CoA <=> Acetyl-CoA + Pyruvate (R00237, EC 4.1.3.25). Catalysed by malyl-CoA/(S)-citramalyl-CoA lyase: JHW45_12805.

## Reaction sequence 11 (genes listed for only part of it)
(1) CO2 + D-Ribulose 1,5-bisphosphate => 3-Phospho-D-glycerate. Reaction R00024. No gene is listed for this step.
(2) 3-Phospho-D-glycerate <=> 3-Phospho-D-glyceroyl phosphate. Reaction R01512 (JHW45_07275), as in step 7 of reaction sequence 3.
(3) 3-Phospho-D-glyceroyl phosphate <=> D-Glyceraldehyde 3-phosphate. Reaction R01061 (gap), as in step 6 of reaction sequence 3.
(4) D-Glyceraldehyde 3-phosphate <=> Glycerone phosphate. Reaction R01015 (JHW45_08455), as in step 5 of reaction sequence 3.
(5) D-Glyceraldehyde 3-phosphate + Glycerone phosphate <=> D-Fructose 1,6-bisphosphate. Reaction R01068 (JHW45_07280), as in step 4 of reaction sequence 3.
(6) D-Fructose 1,6-bisphosphate => D-Fructose 6-phosphate. D-Fructose 1,6-bisphosphate + H2O <=> D-Fructose 6-phosphate + Orthophosphate (R00762, EC 3.1.3.11). Catalysed by fructose-1,6-bisphosphatase II / sedoheptulose-1,7-bisphosphatase: glpX (JHW45_13775).
(7) D-Fructose 6-phosphate + D-Glyceraldehyde 3-phosphate <=> D-Erythrose 4-phosphate + D-Xylulose 5-phosphate. Reaction R01067 (tkt), as in step 8 of reaction sequence 2.
(8) D-Erythrose 4-phosphate + Glycerone phosphate => Sedoheptulose 1,7-bisphosphate. Sedoheptulose 1,7-bisphosphate <=> Glycerone phosphate + D-Erythrose 4-phosphate (R01829, EC 4.1.2.13). Catalysed by fructose-bisphosphate aldolase, class I: JHW45_07280.
(9) From the product of step 7: D-Erythrose 4-phosphate + D-Fructose 6-phosphate <=> Sedoheptulose 7-phosphate + D-Glyceraldehyde 3-phosphate. Reaction R08575 (fsa), as in step 7 of reaction sequence 2.
(10) From the product of step 8: Sedoheptulose 1,7-bisphosphate => Sedoheptulose 7-phosphate. Sedoheptulose 1,7-bisphosphate + H2O <=> Sedoheptulose 7-phosphate + Orthophosphate (R01845, EC 3.1.3.11, 3.1.3.37). Catalysed by fructose-1,6-bisphosphatase II / sedoheptulose-1,7-bisphosphatase: glpX.
(11) Sedoheptulose 7-phosphate + D-Glyceraldehyde 3-phosphate <=> D-Ribose 5-phosphate + D-Xylulose 5-phosphate. Reaction R01641 (tkt), as in step 6 of reaction sequence 2.
(12) D-Ribose 5-phosphate <=> D-Ribulose 5-phosphate. Reaction R01056 (rpiA, rpiB), as in step 5 of reaction sequence 2.
(13) From the product of step 11: D-Xylulose 5-phosphate <=> D-Ribulose 5-phosphate. Reaction R01529 (JHW45_02845), as in step 4 of reaction sequence 2.
(14) D-Ribulose 5-phosphate => D-Ribulose 1,5-bisphosphate. Reaction R01523. No gene is listed for this step.

## Reaction sequence 12 (genes listed for only part of it)
(1) Glycine => L-Serine. 5,10-Methylenetetrahydrofolate + Glycine + H2O <=> Tetrahydrofolate + L-Serine (R00945, EC 2.1.2.1). Catalysed by glycine hydroxymethyltransferase: JHW45_05610.
(2) L-Serine => Hydroxypyruvate. L-Serine + Glyoxylate <=> Hydroxypyruvate + Glycine (R00588, EC 2.6.1.45). Catalysed by alanine-glyoxylate transaminase / serine-glyoxylate transaminase / serine-pyruvate transaminase: JHW45_12720, JHW45_14585.
(3) Hydroxypyruvate => D-Glycerate. Reaction R01388. No gene is listed for this step.
(4) D-Glycerate => 2-Phospho-D-glycerate. D-Glycerate + ATP <=> 2-Phospho-D-glycerate + ADP (R08572, EC 2.7.1.165). Catalysed by glycerate 2-kinase: JHW45_02220.
(5) 2-Phospho-D-glycerate <=> Phosphoenolpyruvate. Reaction R00658 (eno), as in step 9 of reaction sequence 3.
(6) Phosphoenolpyruvate => Oxaloacetate. Reaction R00345. No gene is listed for this step.
(7) Oxaloacetate <=> (S)-Malate. Reaction R00342 (mdh), as in step 10 of reaction sequence 4.
(8) (S)-Malate => L-Malyl-CoA. Reaction R01256. No gene is listed for this step.
(9) L-Malyl-CoA <=> Glyoxylate. Reaction R00473 (JHW45_12805), as in step 10 of reaction sequence 1.
(10) Glyoxylate => Glycine. Reaction R00588 (JHW45_12720, JHW45_14585), as in step 2 of reaction sequence 12.

## Reaction sequence 13 (genes listed for only part of it)
(1) D-Ribulose 1,5-bisphosphate => 2-Phosphoglycolate + 3-Phospho-D-glycerate. Reaction R03140. No gene is listed for this step.
(2) 2-Phosphoglycolate => Glycolate. Reaction R01334. No gene is listed for this step.
(3) Glycolate + Oxygen => Glyoxylate + Hydrogen peroxide. Reaction R00475. No gene is listed for this step.
(4) Hydrogen peroxide => Oxygen. 2 Hydrogen peroxide <=> Oxygen + 2 H2O (R00009, EC 1.11.1.6). Catalysed by catalase: JHW45_01925, JHW45_02240.
(5) From the product of step 3: Glyoxylate + L-Glutamate => 2-Oxoglutarate + Glycine. Glycine + 2-Oxoglutarate <=> Glyoxylate + L-Glutamate (R00372, EC 2.6.1.44). Catalysed by alanine-glyoxylate transaminase / serine-glyoxylate transaminase / serine-pyruvate transaminase: JHW45_12720, JHW45_14585.
* Alternative to step 5: Glyoxylate => Glycine. L-Alanine + Glyoxylate <=> Pyruvate + Glycine (R00369, EC 2.6.1.44). Catalysed by alanine-glyoxylate transaminase / serine-glyoxylate transaminase / serine-pyruvate transaminase: JHW45_12720, JHW45_14585.
(6) Glycine => L-Serine. Reaction R00945 (JHW45_05610), as in step 1 of reaction sequence 12.
(7) L-Serine + Glyoxylate => Hydroxypyruvate + Glycine. Reaction R00588 (JHW45_12720, JHW45_14585), as in step 2 of reaction sequence 12.
(8) Hydroxypyruvate => D-Glycerate. Reaction R01388 or R01392. No gene is listed for this step.
(9) D-Glycerate => 3-Phospho-D-glycerate. Reaction R01514. No gene is listed for this step.
(10) From the product of step 7: Glycine => Ammonia. Reaction R01221 (gcvP, JHW45_05455, lpdA, gcvT, gcvH), as in step 4 of reaction sequence 6.

## Further reactions
* Crotonoyl-CoA <=> (S)-3-Hydroxybutanoyl-CoA. (S)-3-Hydroxybutanoyl-CoA <=> Crotonoyl-CoA + H2O (R03026, EC 4.2.1.150, 4.2.1.17). Catalysed by short-chain-enoyl-CoA hydratase: JHW45_17770; 3-hydroxyacyl-CoA dehydrogenase / enoyl-CoA hydratase / 3-hydroxybutyryl-CoA epimerase: JHW45_12940, JHW45_16755.
* (S)-3-Hydroxybutanoyl-CoA <=> Acetoacetyl-CoA. (S)-3-Hydroxybutanoyl-CoA + NAD+ <=> Acetoacetyl-CoA + NADH + H+ (R01975, EC 1.1.1.35). Catalysed by 3-hydroxyacyl-CoA dehydrogenase / enoyl-CoA hydratase / 3-hydroxybutyryl-CoA epimerase: JHW45_12940, JHW45_16755; 3-hydroxyacyl-CoA dehydrogenase: JHW45_15855, JHW45_17565.
* Pyruvate => Oxaloacetate. ATP + Pyruvate + HCO3- <=> ADP + Orthophosphate + Oxaloacetate (R00344, EC 6.4.1.1). Catalysed by pyruvate carboxylase: JHW45_04105.
* Acetyl phosphate <=> Acetyl-CoA. Acetyl-CoA + Orthophosphate <=> CoA + Acetyl phosphate (R00230, EC 2.3.1.8). Catalysed by phosphate acetyltransferase: JHW45_01475.
* Acetate => Acetyl-CoA. ATP + Acetate + CoA <=> AMP + Diphosphate + Acetyl-CoA (R00235, EC 6.2.1.1). Catalysed by acetyl-CoA synthetase: JHW45_05570, acs (JHW45_08680).
* Formate + Tetrahydrofolate => 10-Formyltetrahydrofolate. Tetrahydrofolate + Formate + ATP <=> ADP + Orthophosphate + 10-Formyltetrahydrofolate (R00943, EC 6.3.4.3). Catalysed by formate--tetrahydrofolate ligase: JHW45_08300.
* 10-Formyltetrahydrofolate => 5,10-Methenyltetrahydrofolate. 5,10-Methenyltetrahydrofolate + H2O <=> 10-Formyltetrahydrofolate + H+ (R01655, EC 3.5.4.9). Catalysed by methylenetetrahydrofolate dehydrogenase (NADP+) / methenyltetrahydrofolate cyclohydrolase: folD (JHW45_13205).
* 5,10-Methenyltetrahydrofolate => 5,10-Methylenetetrahydrofolate. 5,10-Methylenetetrahydrofolate + NADP+ <=> 5,10-Methenyltetrahydrofolate + NADPH (R01220, EC 1.5.1.5). Catalysed by methylenetetrahydrofolate dehydrogenase (NADP+) / methenyltetrahydrofolate cyclohydrolase: folD.
* 5,10-Methylenetetrahydrofolate => 5-Methyltetrahydrofolate. 5-Methyltetrahydrofolate + NAD+ <=> 5,10-Methylenetetrahydrofolate + NADH + H+ (R07168, EC 1.5.1.54). Catalysed by methylenetetrahydrofolate reductase (NADH): JHW45_09260, metF (JHW45_16190).
* 3-Oxopropanoate => Acetyl-CoA. 3-Oxopropanoate + CoA + NAD+ <=> Acetyl-CoA + CO2 + NADH + H+ (R00705, EC 1.2.1.18, 1.2.1.27). Catalysed by malonate-semialdehyde dehydrogenase (acetylating) / methylmalonate-semialdehyde dehydrogenase: JHW45_05270.
* 3-Oxopropanoate => Acetyl-CoA. 3-Oxopropanoate + CoA + NADP+ <=> Acetyl-CoA + CO2 + NADPH + H+ (R00706, EC 1.2.1.18). Catalysed by malonate-semialdehyde dehydrogenase (acetylating) / methylmalonate-semialdehyde dehydrogenase: JHW45_05270.
* Trimethylamine => 2-(Methylthio)ethanesulfonate. Trimethylamine + Coenzyme M <=> 2-(Methylthio)ethanesulfonate + Dimethylamine (R09124, EC 2.1.1.250). Catalysed by trimethylamine---corrinoid protein Co-methyltransferase: JHW45_10355.
* Oxaloacetate => Phosphoenolpyruvate. ATP + Oxaloacetate <=> ADP + Phosphoenolpyruvate + CO2 (R00341, EC 4.1.1.49). Catalysed by phosphoenolpyruvate carboxykinase (ATP): JHW45_15385.
* D-Ribose 5-phosphate <=> 5-Phospho-alpha-D-ribose 1-diphosphate. ATP + D-Ribose 5-phosphate <=> AMP + 5-Phospho-alpha-D-ribose 1-diphosphate (R01049, EC 2.7.6.1). Catalysed by ribose-phosphate pyrophosphokinase: JHW45_10410.
* 2-Oxoglutarate <=> L-Glutamate. L-Glutamate + NADP+ + H2O <=> 2-Oxoglutarate + Ammonia + NADPH + H+ (R00248, EC 1.4.1.3). Catalysed by glutamate dehydrogenase (NAD(P)+): JHW45_03055.
* (Z)-But-2-ene-1,2,3-tricarboxylate <=> (2S,3R)-3-Hydroxybutane-1,2,3-tricarboxylate. (2S,3R)-3-Hydroxybutane-1,2,3-tricarboxylate <=> (Z)-But-2-ene-1,2,3-tricarboxylate + H2O (R04425, EC 4.2.1.99). Catalysed by aconitate hydratase A / 2-methylisocitrate dehydratase: acnA.
* (S)-Malate <=> Acetyl-CoA + Glyoxylate. (S)-Malate + CoA <=> Acetyl-CoA + H2O + Glyoxylate (R00472, EC 2.3.3.9). Catalysed by malate synthase: JHW45_02295.
* Pyruvate => Acetyl-CoA. Pyruvate + CoA + NAD+ <=> Acetyl-CoA + CO2 + NADH + H+ (R00209, EC 1.2.1.104). Catalysed by pyruvate dehydrogenase E1 component subunit alpha: pdhA (JHW45_04700); pyruvate dehydrogenase E1 component subunit beta: JHW45_04695; pyruvate dehydrogenase E1 component: aceE (JHW45_06705); dihydrolipoyl dehydrogenase: JHW45_05455, lpdA; pyruvate dehydrogenase E2 component (dihydrolipoyllysine-residue acetyltransferase): JHW45_04690, aceF (JHW45_06700).
* (S)-3-Hydroxybutanoyl-CoA <=> Acetoacetyl-CoA. (S)-3-Hydroxybutanoyl-CoA + NADP+ <=> Acetoacetyl-CoA + NADPH + H+ (R01976, EC 1.1.1.157). Catalysed by 3-hydroxybutyryl-CoA dehydrogenase: JHW45_15350.
* 2-Oxoglutarate => Succinyl-CoA. 2-Oxoglutarate + CoA + NAD+ <=> Succinyl-CoA + CO2 + NADH + H+ (R08549, EC 1.2.1.105). Catalysed by 2-oxoglutarate dehydrogenase E1 component: JHW45_07315; dihydrolipoyl dehydrogenase: JHW45_05455, lpdA; 2-oxoglutarate dehydrogenase E2 component (dihydrolipoamide succinyltransferase): odhB.
* alpha-D-Glucose 6-phosphate <=> beta-D-Fructose 6-phosphate (R02740, EC 5.3.1.9). Catalysed by glucose-6-phosphate isomerase: pgi.
* L-Serine => Ammonia + Pyruvate. L-Serine <=> Pyruvate + Ammonia (R00220, EC 4.3.1.17, 4.3.1.19). Catalysed by L-serine dehydratase: JHW45_06595, JHW45_14925; threonine dehydratase: eutB (JHW45_05760), JHW45_12715, ilvA (JHW45_14660).
* Formate => CO2. Formate + NAD+ <=> H+ + CO2 + NADH (R00519, EC 1.17.1.9). Catalysed by formate dehydrogenase major subunit: fdhF (JHW45_10095), JHW45_10765, fdnG (JHW45_10770); formate dehydrogenase iron-sulfur subunit: JHW45_10100, fdxH (JHW45_10775); formate dehydrogenase subunit delta: JHW45_10085; formate dehydrogenase subunit gamma: JHW45_10105, JHW45_10780.
* D-Gluconic acid => 6-Phospho-D-gluconate. ATP + D-Gluconic acid <=> ADP + 6-Phospho-D-gluconate (R01737, EC 2.7.1.12). Catalysed by gluconokinase: JHW45_02405.
* Formaldehyde => Formate. S-Formylglutathione + H2O <=> Formate + Glutathione (R00527, EC 3.1.2.12). Catalysed by S-formylglutathione hydrolase: fghA (JHW45_00485).
* Formaldehyde => Formate. Glutathione + Formaldehyde <=> S-(Hydroxymethyl)glutathione (R06982, EC 4.4.1.22). Catalysed by S-(hydroxymethyl)glutathione synthase: gfa (JHW45_00465).
* Formaldehyde => Formate. S-(Hydroxymethyl)glutathione + NAD+ <=> S-Formylglutathione + NADH + H+ (R06983, EC 1.1.1.284). Catalysed by S-(hydroxymethyl)glutathione dehydrogenase / alcohol dehydrogenase: JHW45_00470.

The pathway described above: Carbon metabolism - Paracoccus stylophorae
KEGG pathway pstl01200
Class: Pathway map

Carbon metabolism is the most basic aspect of life. This map presents an overall view of central carbon metabolism, where the number of carbons is shown for each compound denoted by a circle, excluding a cofactor (CoA, CoM, THF, or THMPT) that is replaced by an asterisk. The map contains carbon utilization pathways of glycolysis (map00010), pentose phosphate pathway (map00030), and citrate cycle (map00020), and six known carbon fixation pathways (map00710 and map00720) as well as some pathways of methane metabolism (map00680). The six carbon fixation pathways are: (1) reductive pentose phosphate cycle (Calvin cycle) in plants and cyanobacteria that perform oxygenic photosynthesis, (2) reductive citrate cycle in photosynthetic green sulfur bacteria and some chemolithoautotrophs, (3) 3-hydroxypropionate bi-cycle in photosynthetic green nonsulfur bacteria, two variants of 4-hydroxybutyrate pathways in Crenarchaeota called (4) hydroxypropionate-hydroxybutyrate cycle and (5) dicarboxylate-hydroxybutyrate cycle, and (6) reductive acetyl-CoA pathway in methanogenic bacteria.

## Modules complete in this genome
* Serine biosynthesis, glycerate-3P => serine (M00020)
* Cysteine biosynthesis, serine => cysteine (M00021)
* Citrate cycle, first carbon oxidation, oxaloacetate => 2-oxoglutarate (M00010)
* Citrate cycle, second carbon oxidation, 2-oxoglutarate => oxaloacetate (M00011)
* Glycolysis, core module involving three-carbon compounds (M00002)
* Pentose phosphate pathway (Pentose phosphate cycle) (M00004)
* PRPP biosynthesis, ribose-5P => PRPP (M00005)
* Pentose phosphate pathway, oxidative phase, glucose-6P => ribulose-5P (M00006)
* Glycolysis (Embden-Meyerhof pathway), glucose => pyruvate (M00001)
* Pentose phosphate pathway, non-oxidative phase, fructose-6P => ribose-5P (M00007)
* Entner-Doudoroff pathway, glucose-6P => glyceraldehyde-3P + pyruvate (M00008)
* Citrate cycle (TCA cycle, Krebs cycle) (M00009)
* Ethylmalonyl pathway (M00373)
* Propanoyl-CoA metabolism, propanoyl-CoA => succinyl-CoA (M00741)
* Glycine cleavage system (M00621)
* Pyruvate oxidation, pyruvate => acetyl-CoA (M00307)
* CAM (Crassulacean acid metabolism), light (M00169)
